A KEGG organism pathway
Organism: Erythrobacter sp. KY5 (Prokaryotes > Bacteria > Alphaproteobacteria > Erythrobacter)
Genes are placed on KEGG's reference pathway by orthology. The organism may not use every step.
Only part of this genome's gene assignments is listed here.

Reactions
  L-Glutamate => 2-Oxoglutarate. L-Glutamate + NAD+ + H2O <=> 2-Oxoglutarate + Ammonia + NADH + H+ (R00243, EC 1.4.1.2). Catalysed by glutamate dehydrogenase: CD351_02730.
  Taurine => 5-L-Glutamyl-taurine. (5-L-Glutamyl)-peptide + Taurine <=> Peptide + 5-L-Glutamyl-taurine (R01687, EC 2.3.2.2). Catalysed by gamma-glutamyltranspeptidase / glutathione hydrolase: ggt (CD351_02270), ggt (CD351_06290).
  L-Alanine <=> Pyruvate. L-Alanine + NAD+ + H2O <=> Pyruvate + Ammonia + NADH + H+ (R00396, EC 1.4.1.1). Catalysed by alanine dehydrogenase: ald (CD351_13185).

Name of this pathway: Taurine and hypotaurine metabolism - Erythrobacter sp. KY5
KEGG pathway erk00430
Class: Metabolism > Metabolism of other amino acids
